blankName (saracardoso/Metabolic_Models): Biopterin metabolism
Organism: Homo sapiens
27 reactions and 12 genes.

1. MAR04160, EC 3.5.4.16
   GTP + H2O => 6-[(1S,2R)-1,2-dihydroxy-3-triphosphooxypropyl]-7,8-dihydropterin + formate + H+  (cytosol)
   Genes: GCH1
   Evidence: PMID 10727395

2. MAR04163, EC 4.2.3.12
   6-[(1S,2R)-1,2-dihydroxy-3-triphosphooxypropyl]-7,8-dihydropterin => 6-pyruvoyltetrahydropterin + triphosphate  (cytosol)
   Genes: PTS
   Evidence: PMID 7493990

3. MAR04165, EC 1.1.1.153
   6-pyruvoyltetrahydropterin + 2 H+ + 2 NADPH <=> 2 NADP+ + tetrahydrobiopterin  (cytosol)
   Genes: SPR

4. L-Tryptophan, Tetrahydrobiopterin:Oxygen Oxidoreductase (5-Hydroxylating), EC 1.14.16.4
   O2 + tetrahydrobiopterin + tryptophan => 5-hydroxy-L-tryptophan + dihydrobiopterin + H2O  (cytosol)
   Genes: TPH1 or TPH2 Closed in the default model.

5. MAR04523, EC 1.5.1.34
   dihydrobiopterin + H+ + NADPH => NADP+ + tetrahydrobiopterin  (cytosol)
   Genes: QDPR
   Evidence: PMID 7317032 Closed in the default model.

6. MAR08740
   5-methyl-THF + dihydrobiopterin => 5,10-methylene-THF + H+ + tetrahydrobiopterin  (cytosol) Closed in the default model.

7. MAR04166, EC 1.1.1.153, 1.1.1.220
   6-pyruvoyltetrahydropterin + H+ + NADPH => 6-lactoyl-5,6,7,8-tetrahydropterin + NADP+  (cytosol)
   Genes: SPR
   Evidence: PMID 1883349, 2511841 Closed in the default model.

8. MAR04167, EC 1.1.1.153
   6-lactoyl-5,6,7,8-tetrahydropterin + H+ + NADPH => NADP+ + tetrahydrobiopterin  (cytosol)
   Genes: SPR
   Evidence: PMID 1883349 Closed in the default model.

9. MAR04816, EC 3.1.3.1
   6-[(1S,2R)-1,2-dihydroxy-3-triphosphooxypropyl]-7,8-dihydropterin + 3 H2O => dihydroneopterin + 2 H+ + 3 Pi  (cytosol)
   Genes: ALPL or ALPP or ALPG or ALPI
   Evidence: PMID 1730777 Closed in the default model.

10. MAR04833, EC 3.5.4.16
   2,5-diaminopyrimidine nucleoside triphosphate + formate + H+ => formamidopyrimidine nucleoside triphosphate + H2O  (cytosol)
   Genes: GCH1
   Evidence: PMID 10727395 Closed in the default model.

11. MAR04162, EC 3.5.4.16
   GTP + H2O => 6-[(1S,2R)-1,2-dihydroxy-3-triphosphooxypropyl]-7,8-dihydropterin + formate + H+  (nucleus)
   Genes: GCH1
   Evidence: PMID 10727395

12. MAR08738, EC 4.2.3.12
   6-[(1S,2R)-1,2-dihydroxy-3-triphosphooxypropyl]-7,8-dihydropterin => 6-pyruvoyltetrahydropterin + triphosphate  (nucleus)
   Genes: PTS

13. MAR08739, EC 1.1.1.153
   6-pyruvoyltetrahydropterin + 2 H+ + 2 NADPH => 2 NADP+ + tetrahydrobiopterin  (nucleus)
   Genes: SPR

14. MAR04834, EC 3.5.4.16
   2,5-diaminopyrimidine nucleoside triphosphate + formate + H+ => formamidopyrimidine nucleoside triphosphate + H2O  (nucleus)
   Genes: GCH1
   Evidence: PMID 10727395 Closed in the default model.

15. MAR04169, EC 3.5.4.16
   GTP + H2O => formamidopyrimidine nucleoside triphosphate  (cytosol)
   Genes: GCH1
   Evidence: PMID 10727395 Closed in the default model.

16. MAR04170, EC 3.5.4.16
   GTP + H2O => formamidopyrimidine nucleoside triphosphate  (nucleus)
   Genes: GCH1
   Evidence: PMID 10727395 Closed in the default model.

17. MAR04539, EC 4.2.1.96
   4alpha-hydroxytetrahydrobiopterin <=> H2O + O2-4a-cyclic-tetrahydrobiopterin  (cytosol)
   Genes: PCBD2 or PCBD1
   Evidence: PMID 10727395, 8921004, 10727395, 10727395, 10727395

18. MAR04541, EC 4.2.1.96
   O2-4a-cyclic-tetrahydrobiopterin <=> quinonoid dihydrobiopterin  (cytosol)
   Genes: PCBD2 or PCBD1

19. MAR04543, EC 4.2.1.96
   4alpha-hydroxytetrahydrobiopterin <=> H2O + quinonoid dihydrobiopterin  (cytosol)
   Genes: PCBD2 or PCBD1
   Evidence: PMID 1988938, 1355046, 10727395

20. MAR04540, EC 4.2.1.96
   4alpha-hydroxytetrahydrobiopterin <=> H2O + O2-4a-cyclic-tetrahydrobiopterin  (nucleus)
   Genes: PCBD2 or PCBD1
   Evidence: PMID 10727395, 8921004, 10727395, 10727395, 10727395

21. MAR04542, EC 4.2.1.96
   O2-4a-cyclic-tetrahydrobiopterin <=> quinonoid dihydrobiopterin  (nucleus)
   Genes: PCBD2 or PCBD1
   Evidence: PMID 8921004

22. MAR04544, EC 4.2.1.96
   4alpha-hydroxytetrahydrobiopterin <=> H2O + quinonoid dihydrobiopterin  (nucleus)
   Genes: PCBD2 or PCBD1
   Evidence: PMID 1988938, 1355046, 10727395

23. MAR04817, EC 3.5.4.16
   2,5-diamino-6-(5-triphosphoryl-3,4-trihydroxy-2-oxopentyl)-amino-4-oxopyrimidine => 6-[(1S,2R)-1,2-dihydroxy-3-triphosphooxypropyl]-7,8-dihydropterin + H2O  (cytosol)
   Genes: GCH1
   Evidence: PMID 10727395 Closed in the default model.

24. MAR04818, EC 3.5.4.16
   2,5-diamino-6-(5-triphosphoryl-3,4-trihydroxy-2-oxopentyl)-amino-4-oxopyrimidine => 6-[(1S,2R)-1,2-dihydroxy-3-triphosphooxypropyl]-7,8-dihydropterin + H2O  (nucleus)
   Genes: GCH1
   Evidence: PMID 10727395 Closed in the default model.

25. MAR04835, EC 3.5.4.16
   2,5-diamino-6-(5-triphosphoryl-3,4-trihydroxy-2-oxopentyl)-amino-4-oxopyrimidine => 2,5-diaminopyrimidine nucleoside triphosphate  (cytosol)
   Genes: GCH1
   Evidence: PMID 10727395 Closed in the default model.

26. MAR04836, EC 3.5.4.16
   2,5-diamino-6-(5-triphosphoryl-3,4-trihydroxy-2-oxopentyl)-amino-4-oxopyrimidine => 2,5-diaminopyrimidine nucleoside triphosphate  (nucleus)
   Genes: GCH1
   Evidence: PMID 10727395 Closed in the default model.

27. MAR08538, EC 4.2.1.96
   4alpha-hydroxytetrahydrobiopterin => dihydrobiopterin + H2O  (cytosol)
   Genes: PCBD2 or PCBD1

Genes: GCH1, PTS, SPR, QDPR, PCBD2, PCBD1, ALPL, ALPP, ALPG, ALPI, TPH1, TPH2